A KEGG organism pathway
Organism: Shimwellia blattae (Prokaryotes > Bacteria > Enterobacteria > Shimwellia) (part 1 of 10)
Derived from the reference map by orthology, which does not show that the pathway is active here.

## Reaction sequence 1
1. Acetyl-[acyl-carrier protein] + Malonyl-[acyl-carrier protein] <=> Acetoacetyl-[acp]. Acetyl-[acyl-carrier protein] + Malonyl-[acyl-carrier protein] <=> Acetoacetyl-[acp] + CO2 + Acyl-carrier protein (R04355, EC 2.3.1.179, 2.3.1.41). Catalysed by 3-oxoacyl-[acyl-carrier-protein] synthase I: fabB (EBL_c12240); 3-oxoacyl-[acyl-carrier-protein] synthase II: fabF (EBL_c24050).
2. Acetoacetyl-[acp] <=> (3R)-3-Hydroxybutanoyl-[acyl-carrier protein]. (3R)-3-Hydroxybutanoyl-[acyl-carrier protein] + NADP+ <=> Acetoacetyl-[acp] + NADPH + H+ (R04533, EC 1.1.1.100). Catalysed by 3-oxoacyl-[acyl-carrier protein] reductase: fabG (EBL_c24070), EBL_c31000.
3. (3R)-3-Hydroxybutanoyl-[acyl-carrier protein] <=> But-2-enoyl-[acyl-carrier protein]. (3R)-3-Hydroxybutanoyl-[acyl-carrier protein] <=> But-2-enoyl-[acyl-carrier protein] + H2O (R04428, EC 4.2.1.59). Catalysed by 3-hydroxyacyl-[acyl-carrier protein] dehydratase / trans-2-decenoyl-[acyl-carrier protein] isomerase: fabA (EBL_c24790); 3-hydroxyacyl-[acyl-carrier-protein] dehydratase: fabZ (EBL_c31850).
4. But-2-enoyl-[acyl-carrier protein] <=> Butyryl-[acp]. Butyryl-[acp] + NAD+ <=> But-2-enoyl-[acyl-carrier protein] + NADH + H+ (R04429, EC 1.3.1.9). Catalysed by enoyl-[acyl-carrier protein] reductase I: EBL_c16400. Alternatively: Butyryl-[acp] + NADP+ <=> But-2-enoyl-[acyl-carrier protein] + NADPH + H+ (R04430, EC 1.3.1.10). Catalysed by enoyl-[acyl-carrier protein] reductase I: EBL_c16400.
5. Butyryl-[acp] + Malonyl-[acyl-carrier protein] <=> 3-Oxohexanoyl-[acp]. Butyryl-[acp] + Malonyl-[acyl-carrier protein] <=> 3-Oxohexanoyl-[acp] + CO2 + Acyl-carrier protein (R04952, EC 2.3.1.179, 2.3.1.41). Catalysed by 3-oxoacyl-[acyl-carrier-protein] synthase I: fabB; 3-oxoacyl-[acyl-carrier-protein] synthase II: fabF.
6. 3-Oxohexanoyl-[acp] <=> (3R)-3-Hydroxyhexanoyl-[acyl-carrier protein]. (3R)-3-Hydroxyhexanoyl-[acyl-carrier protein] + NADP+ <=> 3-Oxohexanoyl-[acp] + NADPH + H+ (R04953, EC 1.1.1.100). Catalysed by 3-oxoacyl-[acyl-carrier protein] reductase: fabG, EBL_c31000.
7. (3R)-3-Hydroxyhexanoyl-[acyl-carrier protein] <=> trans-Hex-2-enoyl-[acp]. (3R)-3-Hydroxyhexanoyl-[acyl-carrier protein] <=> trans-Hex-2-enoyl-[acp] + H2O (R04954, EC 4.2.1.59). Catalysed by 3-hydroxyacyl-[acyl-carrier protein] dehydratase / trans-2-decenoyl-[acyl-carrier protein] isomerase: fabA; 3-hydroxyacyl-[acyl-carrier-protein] dehydratase: fabZ.
8. trans-Hex-2-enoyl-[acp] <=> Hexanoyl-[acp]. Hexanoyl-[acp] + NAD+ <=> trans-Hex-2-enoyl-[acp] + NADH + H+ (R04955, EC 1.3.1.9). Catalysed by enoyl-[acyl-carrier protein] reductase I: EBL_c16400. Alternatively: Hexanoyl-[acp] + NADP+ <=> trans-Hex-2-enoyl-[acp] + NADPH + H+ (R04956, EC 1.3.1.10). Catalysed by enoyl-[acyl-carrier protein] reductase I: EBL_c16400.
9. Hexanoyl-[acp] + Malonyl-[acyl-carrier protein] <=> 3-Oxooctanoyl-[acp]. Hexanoyl-[acp] + Malonyl-[acyl-carrier protein] <=> 3-Oxooctanoyl-[acp] + CO2 + Acyl-carrier protein (R04957, EC 2.3.1.179, 2.3.1.41). Catalysed by 3-oxoacyl-[acyl-carrier-protein] synthase I: fabB; 3-oxoacyl-[acyl-carrier-protein] synthase II: fabF.
10. 3-Oxooctanoyl-[acp] <=> (3R)-3-Hydroxyoctanoyl-[acyl-carrier protein]. (3R)-3-Hydroxyoctanoyl-[acyl-carrier protein] + NADP+ <=> 3-Oxooctanoyl-[acp] + NADPH + H+ (R04536, EC 1.1.1.100). Catalysed by 3-oxoacyl-[acyl-carrier protein] reductase: fabG, EBL_c31000.
11. (3R)-3-Hydroxyoctanoyl-[acyl-carrier protein] <=> trans-Oct-2-enoyl-[acp]. (3R)-3-Hydroxyoctanoyl-[acyl-carrier protein] <=> trans-Oct-2-enoyl-[acp] + H2O (R04537, EC 4.2.1.59). Catalysed by 3-hydroxyacyl-[acyl-carrier protein] dehydratase / trans-2-decenoyl-[acyl-carrier protein] isomerase: fabA; 3-hydroxyacyl-[acyl-carrier-protein] dehydratase: fabZ.
12. trans-Oct-2-enoyl-[acp] <=> Octanoyl-[acp]. Octanoyl-[acp] + NAD+ <=> trans-Oct-2-enoyl-[acp] + NADH + H+ (R04958, EC 1.3.1.9). Catalysed by enoyl-[acyl-carrier protein] reductase I: EBL_c16400. Alternatively: Octanoyl-[acp] + NADP+ <=> trans-Oct-2-enoyl-[acp] + NADPH + H+ (R04959, EC 1.3.1.10). Catalysed by enoyl-[acyl-carrier protein] reductase I: EBL_c16400.
13. Octanoyl-[acp] + Malonyl-[acyl-carrier protein] <=> 3-Oxodecanoyl-[acp]. Octanoyl-[acp] + Malonyl-[acyl-carrier protein] <=> 3-Oxodecanoyl-[acp] + CO2 + Acyl-carrier protein (R04960, EC 2.3.1.179, 2.3.1.41). Catalysed by 3-oxoacyl-[acyl-carrier-protein] synthase I: fabB; 3-oxoacyl-[acyl-carrier-protein] synthase II: fabF.
14. 3-Oxodecanoyl-[acp] <=> (3R)-3-Hydroxydecanoyl-[acyl-carrier protein]. (3R)-3-Hydroxydecanoyl-[acyl-carrier protein] + NADP+ <=> 3-Oxodecanoyl-[acp] + NADPH (R04534, EC 1.1.1.100). Catalysed by 3-oxoacyl-[acyl-carrier protein] reductase: fabG, EBL_c31000.
15. (3R)-3-Hydroxydecanoyl-[acyl-carrier protein] <=> trans-Dec-2-enoyl-[acp]. (3R)-3-Hydroxydecanoyl-[acyl-carrier protein] <=> trans-Dec-2-enoyl-[acp] + H2O (R04535, EC 4.2.1.59). Catalysed by 3-hydroxyacyl-[acyl-carrier protein] dehydratase / trans-2-decenoyl-[acyl-carrier protein] isomerase: fabA; 3-hydroxyacyl-[acyl-carrier-protein] dehydratase: fabZ.
16. trans-Dec-2-enoyl-[acp] <=> Decanoyl-[acp]. Decanoyl-[acp] + NAD+ <=> trans-Dec-2-enoyl-[acp] + NADH + H+ (R04961, EC 1.3.1.9). Catalysed by enoyl-[acyl-carrier protein] reductase I: EBL_c16400. Alternatively: Decanoyl-[acp] + NADP+ <=> trans-Dec-2-enoyl-[acp] + NADPH + H+ (R04962, EC 1.3.1.10). Catalysed by enoyl-[acyl-carrier protein] reductase I: EBL_c16400.
17. Decanoyl-[acp] + Malonyl-[acyl-carrier protein] <=> 3-Oxododecanoyl-[acp]. Decanoyl-[acp] + Malonyl-[acyl-carrier protein] <=> 3-Oxododecanoyl-[acp] + CO2 + Acyl-carrier protein (R04963, EC 2.3.1.179, 2.3.1.41). Catalysed by 3-oxoacyl-[acyl-carrier-protein] synthase I: fabB; 3-oxoacyl-[acyl-carrier-protein] synthase II: fabF.
18. 3-Oxododecanoyl-[acp] <=> (3R)-3-Hydroxydodecanoyl-[acyl-carrier protein]. (3R)-3-Hydroxydodecanoyl-[acyl-carrier protein] + NADP+ <=> 3-Oxododecanoyl-[acp] + NADPH + H+ (R04964, EC 1.1.1.100). Catalysed by 3-oxoacyl-[acyl-carrier protein] reductase: fabG, EBL_c31000.
19. (3R)-3-Hydroxydodecanoyl-[acyl-carrier protein] <=> trans-Dodec-2-enoyl-[acp]. (3R)-3-Hydroxydodecanoyl-[acyl-carrier protein] <=> trans-Dodec-2-enoyl-[acp] + H2O (R04965, EC 4.2.1.59). Catalysed by 3-hydroxyacyl-[acyl-carrier protein] dehydratase / trans-2-decenoyl-[acyl-carrier protein] isomerase: fabA; 3-hydroxyacyl-[acyl-carrier-protein] dehydratase: fabZ.
20. trans-Dodec-2-enoyl-[acp] <=> Dodecanoyl-[acyl-carrier protein]. Dodecanoyl-[acyl-carrier protein] + NAD+ <=> trans-Dodec-2-enoyl-[acp] + NADH + H+ (R04724, EC 1.3.1.9). Catalysed by enoyl-[acyl-carrier protein] reductase I: EBL_c16400. Alternatively: Dodecanoyl-[acyl-carrier protein] + NADP+ <=> trans-Dodec-2-enoyl-[acp] + NADPH + H+ (R04725, EC 1.3.1.10). Catalysed by enoyl-[acyl-carrier protein] reductase I: EBL_c16400.
21. Dodecanoyl-[acyl-carrier protein] + Malonyl-[acyl-carrier protein] <=> 3-Oxotetradecanoyl-[acp]. Dodecanoyl-[acyl-carrier protein] + Malonyl-[acyl-carrier protein] <=> 3-Oxotetradecanoyl-[acp] + CO2 + Acyl-carrier protein (R04726, EC 2.3.1.179, 2.3.1.41). Catalysed by 3-oxoacyl-[acyl-carrier-protein] synthase I: fabB; 3-oxoacyl-[acyl-carrier-protein] synthase II: fabF.
22. 3-Oxotetradecanoyl-[acp] <=> (3R)-3-Hydroxytetradecanoyl-[acyl-carrier protein]. (3R)-3-Hydroxytetradecanoyl-[acyl-carrier protein] + NADP+ <=> 3-Oxotetradecanoyl-[acp] + NADPH + H+ (R04566, EC 1.1.1.100). Catalysed by 3-oxoacyl-[acyl-carrier protein] reductase: fabG, EBL_c31000.
23. (3R)-3-Hydroxytetradecanoyl-[acyl-carrier protein] <=> trans-Tetradec-2-enoyl-[acp]. (3R)-3-Hydroxytetradecanoyl-[acyl-carrier protein] <=> trans-Tetradec-2-enoyl-[acp] + H2O (R04568, EC 4.2.1.59). Catalysed by 3-hydroxyacyl-[acyl-carrier protein] dehydratase / trans-2-decenoyl-[acyl-carrier protein] isomerase: fabA; 3-hydroxyacyl-[acyl-carrier-protein] dehydratase: fabZ.
24. trans-Tetradec-2-enoyl-[acp] <=> Tetradecanoyl-[acp]. Tetradecanoyl-[acp] + NAD+ <=> trans-Tetradec-2-enoyl-[acp] + NADH + H+ (R04966, EC 1.3.1.9). Catalysed by enoyl-[acyl-carrier protein] reductase I: EBL_c16400. Alternatively: Tetradecanoyl-[acp] + NADP+ <=> trans-Tetradec-2-enoyl-[acp] + NADPH + H+ (R04967, EC 1.3.1.10). Catalysed by enoyl-[acyl-carrier protein] reductase I: EBL_c16400.
25. Tetradecanoyl-[acp] + Malonyl-[acyl-carrier protein] <=> 3-Oxohexadecanoyl-[acp]. Tetradecanoyl-[acp] + Malonyl-[acyl-carrier protein] <=> 3-Oxohexadecanoyl-[acp] + CO2 + Acyl-carrier protein (R04968, EC 2.3.1.179, 2.3.1.41). Catalysed by 3-oxoacyl-[acyl-carrier-protein] synthase I: fabB; 3-oxoacyl-[acyl-carrier-protein] synthase II: fabF.
26. 3-Oxohexadecanoyl-[acp] <=> (3R)-3-Hydroxypalmitoyl-[acyl-carrier protein]. (3R)-3-Hydroxypalmitoyl-[acyl-carrier protein] + NADP+ <=> 3-Oxohexadecanoyl-[acp] + NADPH + H+ (R04543, EC 1.1.1.100). Catalysed by 3-oxoacyl-[acyl-carrier protein] reductase: fabG, EBL_c31000.
27. (3R)-3-Hydroxypalmitoyl-[acyl-carrier protein] <=> trans-Hexadec-2-enoyl-[acp]. (3R)-3-Hydroxypalmitoyl-[acyl-carrier protein] <=> trans-Hexadec-2-enoyl-[acp] + H2O (R04544, EC 4.2.1.59). Catalysed by 3-hydroxyacyl-[acyl-carrier protein] dehydratase / trans-2-decenoyl-[acyl-carrier protein] isomerase: fabA; 3-hydroxyacyl-[acyl-carrier-protein] dehydratase: fabZ.
28. trans-Hexadec-2-enoyl-[acp] <=> Hexadecanoyl-[acp]. Hexadecanoyl-[acp] + NAD+ <=> trans-Hexadec-2-enoyl-[acp] + NADH + H+ (R04969, EC 1.3.1.9). Catalysed by enoyl-[acyl-carrier protein] reductase I: EBL_c16400. Alternatively: Hexadecanoyl-[acp] + NADP+ <=> trans-Hexadec-2-enoyl-[acp] + NADPH + H+ (R04970, EC 1.3.1.10). Catalysed by enoyl-[acyl-carrier protein] reductase I: EBL_c16400.

## Reaction sequence 2 (genes listed for only part of it)
1. Palmitoyl-CoA <=> trans-Hexadec-2-enoyl-CoA. Palmitoyl-CoA + FAD <=> trans-Hexadec-2-enoyl-CoA + FADH2 (R01279, EC 1.3.99.-). Catalysed by acyl-CoA dehydrogenase: fadE (EBL_c31350).
2. trans-Hexadec-2-enoyl-CoA <=> (S)-3-Hydroxyhexadecanoyl-CoA. (S)-3-Hydroxyhexadecanoyl-CoA <=> trans-Hexadec-2-enoyl-CoA + H2O (R04738, EC 4.2.1.17). Catalysed by enoyl-CoA hydratase: paaF (EBL_c16610); 3-hydroxyacyl-CoA dehydrogenase / enoyl-CoA hydratase / 3-hydroxybutyryl-CoA epimerase: fadJ (EBL_c12140); 3-hydroxyacyl-CoA dehydrogenase / enoyl-CoA hydratase / 3-hydroxybutyryl-CoA epimerase / enoyl-CoA isomerase: fadB (EBL_c37460).
3. (S)-3-Hydroxyhexadecanoyl-CoA <=> 3-Oxopalmitoyl-CoA. (S)-3-Hydroxyhexadecanoyl-CoA + NAD+ <=> 3-Oxopalmitoyl-CoA + NADH + H+ (R04737, EC 1.1.1.35). Catalysed by 3-hydroxyacyl-CoA dehydrogenase / enoyl-CoA hydratase / 3-hydroxybutyryl-CoA epimerase: fadJ; 3-hydroxyacyl-CoA dehydrogenase / enoyl-CoA hydratase / 3-hydroxybutyryl-CoA epimerase / enoyl-CoA isomerase: fadB.
4. 3-Oxopalmitoyl-CoA <=> Tetradecanoyl-CoA + Acetyl-CoA. Tetradecanoyl-CoA + Acetyl-CoA <=> CoA + 3-Oxopalmitoyl-CoA (R03991, EC 2.3.1.16). Catalysed by acetyl-CoA acyltransferase: fadI (EBL_c12130), fadA (EBL_c37470).
5. Tetradecanoyl-CoA <=> trans-Tetradec-2-enoyl-CoA. Tetradecanoyl-CoA + FAD <=> trans-Tetradec-2-enoyl-CoA + FADH2 (R03990, EC 1.3.99.-). Catalysed by acyl-CoA dehydrogenase: fadE.
6. trans-Tetradec-2-enoyl-CoA <=> (S)-3-Hydroxytetradecanoyl-CoA. (S)-3-Hydroxytetradecanoyl-CoA <=> trans-Tetradec-2-enoyl-CoA + H2O (R04740, EC 4.2.1.17). Catalysed by enoyl-CoA hydratase: paaF; 3-hydroxyacyl-CoA dehydrogenase / enoyl-CoA hydratase / 3-hydroxybutyryl-CoA epimerase: fadJ; 3-hydroxyacyl-CoA dehydrogenase / enoyl-CoA hydratase / 3-hydroxybutyryl-CoA epimerase / enoyl-CoA isomerase: fadB.
7. (S)-3-Hydroxytetradecanoyl-CoA <=> 3-Oxotetradecanoyl-CoA. (S)-3-Hydroxytetradecanoyl-CoA + NAD+ <=> 3-Oxotetradecanoyl-CoA + NADH (R04739, EC 1.1.1.35). Catalysed by 3-hydroxyacyl-CoA dehydrogenase / enoyl-CoA hydratase / 3-hydroxybutyryl-CoA epimerase: fadJ; 3-hydroxyacyl-CoA dehydrogenase / enoyl-CoA hydratase / 3-hydroxybutyryl-CoA epimerase / enoyl-CoA isomerase: fadB.
8. 3-Oxotetradecanoyl-CoA <=> Lauroyl-CoA + Acetyl-CoA. Lauroyl-CoA + Acetyl-CoA <=> CoA + 3-Oxotetradecanoyl-CoA (R03858, EC 2.3.1.16). Catalysed by acetyl-CoA acyltransferase: fadI, fadA.
9. Lauroyl-CoA <=> 2-trans-Dodecenoyl-CoA. Lauroyl-CoA + FAD <=> 2-trans-Dodecenoyl-CoA + FADH2 (R03857, EC 1.3.99.-). Catalysed by acyl-CoA dehydrogenase: fadE.
10. 2-trans-Dodecenoyl-CoA <=> (S)-3-Hydroxydodecanoyl-CoA. (S)-3-Hydroxydodecanoyl-CoA <=> 2-trans-Dodecenoyl-CoA + H2O (R04170, EC 4.2.1.17). Catalysed by enoyl-CoA hydratase: paaF; 3-hydroxyacyl-CoA dehydrogenase / enoyl-CoA hydratase / 3-hydroxybutyryl-CoA epimerase: fadJ; 3-hydroxyacyl-CoA dehydrogenase / enoyl-CoA hydratase / 3-hydroxybutyryl-CoA epimerase / enoyl-CoA isomerase: fadB.
11. (S)-3-Hydroxydodecanoyl-CoA <=> 3-Oxododecanoyl-CoA. (S)-3-Hydroxydodecanoyl-CoA + NAD+ <=> 3-Oxododecanoyl-CoA + NADH + H+ (R04741, EC 1.1.1.35). Catalysed by 3-hydroxyacyl-CoA dehydrogenase / enoyl-CoA hydratase / 3-hydroxybutyryl-CoA epimerase: fadJ; 3-hydroxyacyl-CoA dehydrogenase / enoyl-CoA hydratase / 3-hydroxybutyryl-CoA epimerase / enoyl-CoA isomerase: fadB.
12. 3-Oxododecanoyl-CoA <=> Decanoyl-CoA + Acetyl-CoA. Decanoyl-CoA + Acetyl-CoA <=> CoA + 3-Oxododecanoyl-CoA (R04742, EC 2.3.1.16). Catalysed by acetyl-CoA acyltransferase: fadI, fadA.
13. Decanoyl-CoA <=> trans-Dec-2-enoyl-CoA. Decanoyl-CoA + FAD <=> trans-Dec-2-enoyl-CoA + FADH2 (R04754, EC 1.3.99.-). Catalysed by acyl-CoA dehydrogenase: fadE.
14. trans-Dec-2-enoyl-CoA <=> (S)-Hydroxydecanoyl-CoA. (S)-Hydroxydecanoyl-CoA <=> trans-Dec-2-enoyl-CoA + H2O (R04744, EC 4.2.1.17). Catalysed by enoyl-CoA hydratase: paaF; 3-hydroxyacyl-CoA dehydrogenase / enoyl-CoA hydratase / 3-hydroxybutyryl-CoA epimerase: fadJ; 3-hydroxyacyl-CoA dehydrogenase / enoyl-CoA hydratase / 3-hydroxybutyryl-CoA epimerase / enoyl-CoA isomerase: fadB.
15. (S)-Hydroxydecanoyl-CoA <=> 3-Oxodecanoyl-CoA. Reaction R04743. No gene is listed for this step.
16. 3-Oxodecanoyl-CoA <=> Octanoyl-CoA + Acetyl-CoA. Octanoyl-CoA + Acetyl-CoA <=> CoA + 3-Oxodecanoyl-CoA (R03778, EC 2.3.1.16). Catalysed by acetyl-CoA acyltransferase: fadI, fadA.
17. Octanoyl-CoA <=> trans-Oct-2-enoyl-CoA. Octanoyl-CoA + FAD <=> trans-Oct-2-enoyl-CoA + FADH2 (R03777, EC 1.3.99.-). Catalysed by acyl-CoA dehydrogenase: fadE.
18. trans-Oct-2-enoyl-CoA <=> (S)-3-Hydroxyoctanoyl-CoA. (S)-3-Hydroxyoctanoyl-CoA <=> trans-Oct-2-enoyl-CoA + H2O (R04746, EC 4.2.1.17). Catalysed by enoyl-CoA hydratase: paaF; 3-hydroxyacyl-CoA dehydrogenase / enoyl-CoA hydratase / 3-hydroxybutyryl-CoA epimerase: fadJ; 3-hydroxyacyl-CoA dehydrogenase / enoyl-CoA hydratase / 3-hydroxybutyryl-CoA epimerase / enoyl-CoA isomerase: fadB.
19. (S)-3-Hydroxyoctanoyl-CoA <=> 3-Oxooctanoyl-CoA. (S)-3-Hydroxyoctanoyl-CoA + NAD+ <=> 3-Oxooctanoyl-CoA + NADH + H+ (R04745, EC 1.1.1.35). Catalysed by 3-hydroxyacyl-CoA dehydrogenase / enoyl-CoA hydratase / 3-hydroxybutyryl-CoA epimerase: fadJ; 3-hydroxyacyl-CoA dehydrogenase / enoyl-CoA hydratase / 3-hydroxybutyryl-CoA epimerase / enoyl-CoA isomerase: fadB.
20. 3-Oxooctanoyl-CoA <=> Hexanoyl-CoA + Acetyl-CoA. Hexanoyl-CoA + Acetyl-CoA <=> CoA + 3-Oxooctanoyl-CoA (R04747, EC 2.3.1.16). Catalysed by acetyl-CoA acyltransferase: fadI, fadA.
21. Hexanoyl-CoA <=> trans-Hex-2-enoyl-CoA. Hexanoyl-CoA + FAD <=> trans-Hex-2-enoyl-CoA + FADH2 (R04751, EC 1.3.99.-). Catalysed by acyl-CoA dehydrogenase: fadE.
22. trans-Hex-2-enoyl-CoA <=> (S)-Hydroxyhexanoyl-CoA. (S)-Hydroxyhexanoyl-CoA <=> trans-Hex-2-enoyl-CoA + H2O (R04749, EC 4.2.1.17). Catalysed by enoyl-CoA hydratase: paaF; 3-hydroxyacyl-CoA dehydrogenase / enoyl-CoA hydratase / 3-hydroxybutyryl-CoA epimerase: fadJ; 3-hydroxyacyl-CoA dehydrogenase / enoyl-CoA hydratase / 3-hydroxybutyryl-CoA epimerase / enoyl-CoA isomerase: fadB.
23. (S)-Hydroxyhexanoyl-CoA <=> 3-Oxohexanoyl-CoA. (S)-Hydroxyhexanoyl-CoA + NAD+ <=> 3-Oxohexanoyl-CoA + NADH + H+ (R04748, EC 1.1.1.35). Catalysed by 3-hydroxyacyl-CoA dehydrogenase / enoyl-CoA hydratase / 3-hydroxybutyryl-CoA epimerase: fadJ; 3-hydroxyacyl-CoA dehydrogenase / enoyl-CoA hydratase / 3-hydroxybutyryl-CoA epimerase / enoyl-CoA isomerase: fadB.
24. 3-Oxohexanoyl-CoA <=> Butanoyl-CoA + Acetyl-CoA. Acetyl-CoA + Butanoyl-CoA <=> CoA + 3-Oxohexanoyl-CoA (R01177, EC 2.3.1.16, 2.3.1.9). Catalysed by acetyl-CoA C-acetyltransferase: yqeF (EBL_c07850), thlA (EBL_c31010); acetyl-CoA acyltransferase: fadI, fadA.
25. Butanoyl-CoA <=> Crotonoyl-CoA. Butanoyl-CoA + FAD <=> FADH2 + Crotonoyl-CoA (R01175, EC 1.3.99.-). Catalysed by acyl-CoA dehydrogenase: fadE.
26. Crotonoyl-CoA <=> (S)-3-Hydroxybutanoyl-CoA. (S)-3-Hydroxybutanoyl-CoA <=> Crotonoyl-CoA + H2O (R03026, EC 4.2.1.17). Catalysed by enoyl-CoA hydratase: paaF; 3-hydroxyacyl-CoA dehydrogenase / enoyl-CoA hydratase / 3-hydroxybutyryl-CoA epimerase: fadJ; 3-hydroxyacyl-CoA dehydrogenase / enoyl-CoA hydratase / 3-hydroxybutyryl-CoA epimerase / enoyl-CoA isomerase: fadB.
27. (S)-3-Hydroxybutanoyl-CoA <=> Acetoacetyl-CoA. (S)-3-Hydroxybutanoyl-CoA + NAD+ <=> Acetoacetyl-CoA + NADH + H+ (R01975, EC 1.1.1.35). Catalysed by 3-hydroxyacyl-CoA dehydrogenase / enoyl-CoA hydratase / 3-hydroxybutyryl-CoA epimerase: fadJ; 3-hydroxyacyl-CoA dehydrogenase / enoyl-CoA hydratase / 3-hydroxybutyryl-CoA epimerase / enoyl-CoA isomerase: fadB.
28. Acetoacetyl-CoA <=> Acetyl-CoA. 2 Acetyl-CoA <=> CoA + Acetoacetyl-CoA (R00238, EC 2.3.1.16, 2.3.1.9). Catalysed by acetyl-CoA C-acetyltransferase: yqeF, thlA; acetyl-CoA acyltransferase: fadI, fadA.

## Reaction sequence 3 (genes listed for only part of it)
1. GTP <=> Formamidopyrimidine nucleoside triphosphate. GTP + H2O <=> Formamidopyrimidine nucleoside triphosphate (R00428, EC 3.5.4.16). Catalysed by GTP cyclohydrolase IA: folE (EBL_c13570).
2. Formamidopyrimidine nucleoside triphosphate <=> 2,5-Diaminopyrimidine nucleoside triphosphate. Formamidopyrimidine nucleoside triphosphate + H2O <=> 2,5-Diaminopyrimidine nucleoside triphosphate + Formate (R05046, EC 3.5.4.16). Catalysed by GTP cyclohydrolase IA: folE.
3. 2,5-Diaminopyrimidine nucleoside triphosphate <=> 2,5-Diamino-6-(5'-triphosphoryl-3',4'-trihydroxy-2'-oxopentyl)-amino-4-oxopyrimidine (R05048, EC 3.5.4.16). Catalysed by GTP cyclohydrolase IA: folE.
4. 2,5-Diamino-6-(5'-triphosphoryl-3',4'-trihydroxy-2'-oxopentyl)-amino-4-oxopyrimidine <=> 7,8-Dihydroneopterin 3'-triphosphate. 7,8-Dihydroneopterin 3'-triphosphate + H2O <=> 2,5-Diamino-6-(5'-triphosphoryl-3',4'-trihydroxy-2'-oxopentyl)-amino-4-oxopyrimidine (R04639, EC 3.5.4.16). Catalysed by GTP cyclohydrolase IA: folE.
5. 7,8-Dihydroneopterin 3'-triphosphate <=> Dihydroneopterin phosphate. 7,8-Dihydroneopterin 3'-triphosphate + H2O <=> Dihydroneopterin phosphate + Diphosphate (R04638, EC 3.6.1.67). Catalysed by dihydroneopterin triphosphate diphosphatase: ntpA (EBL_c23250).
6. Dihydroneopterin phosphate <=> 7,8-Dihydroneopterin. Reaction R04621. No gene is listed for this step.
  Alternative to steps 5-6: 7,8-Dihydroneopterin 3'-triphosphate <=> 7,8-Dihydroneopterin. 7,8-Dihydroneopterin 3'-triphosphate + 3 H2O <=> 7,8-Dihydroneopterin + 3 Orthophosphate (R04620, EC 3.1.3.1). Catalysed by alkaline phosphatase: phoA (EBL_c30300).
7. 7,8-Dihydroneopterin <=> 6-(Hydroxymethyl)-7,8-dihydropterin. 7,8-Dihydroneopterin <=> Glycolaldehyde + 6-(Hydroxymethyl)-7,8-dihydropterin (R03504, EC 4.1.2.25). Catalysed by 7,8-dihydroneopterin aldolase/epimerase/oxygenase: folB (EBL_c05370).
8. 6-(Hydroxymethyl)-7,8-dihydropterin <=> 6-Hydroxymethyl-7,8-dihydropterin diphosphate. ATP + 6-(Hydroxymethyl)-7,8-dihydropterin <=> AMP + 6-Hydroxymethyl-7,8-dihydropterin diphosphate (R03503, EC 2.7.6.3). Catalysed by 2-amino-4-hydroxy-6-hydroxymethyldihydropteridine diphosphokinase: folK (EBL_c32200).
9. From the product of step 7: 6-(Hydroxymethyl)-7,8-dihydropterin <=> Dihydropteroate. 6-(Hydroxymethyl)-7,8-dihydropterin + 4-Aminobenzoate <=> Dihydropteroate + H2O (R03066, EC 2.5.1.15). Catalysed by dihydropteroate synthase: folP (EBL_c04020).
10. From the product of step 8: 6-Hydroxymethyl-7,8-dihydropterin diphosphate <=> Dihydropteroate. 6-Hydroxymethyl-7,8-dihydropterin diphosphate + 4-Aminobenzoate <=> Diphosphate + Dihydropteroate (R03067, EC 2.5.1.15). Catalysed by dihydropteroate synthase: folP.
11. Dihydropteroate <=> Dihydrofolate. ATP + Dihydropteroate + L-Glutamate <=> ADP + Orthophosphate + Dihydrofolate (R02237, EC 6.3.2.12, 6.3.2.17). Catalysed by dihydrofolate synthase / folylpolyglutamate synthase: folC (EBL_c12320).
12. Dihydrofolate <=> Tetrahydrofolate. Tetrahydrofolate + NAD+ <=> Dihydrofolate + NADH + H+ (R00936, EC 1.5.1.3). Catalysed by dihydrofolate reductase: folA (EBL_c33030); dihydromonapterin reductase / dihydrofolate reductase: ydgB (EBL_c22390). Alternatively: Tetrahydrofolate + NADP+ <=> Dihydrofolate + NADPH + H+ (R00939, EC 1.5.1.3). Catalysed by dihydrofolate reductase: folA; dihydromonapterin reductase / dihydrofolate reductase: ydgB.

## Reaction sequence 4
1. Acetyl-CoA + Oxaloacetate <=> Citrate. Citrate + CoA <=> Acetyl-CoA + H2O + Oxaloacetate (R00351, EC 2.3.3.1, 2.3.3.5). Catalysed by citrate synthase: gltA (EBL_c26730); 2-methylcitrate synthase: prpC (EBL_c21280).
2. Citrate <=> Isocitrate. Citrate <=> cis-Aconitate + H2O (R01325, EC 4.2.1.3). Catalysed by aconitate hydratase: acnA (EBL_c16240); aconitate hydratase 2 / 2-methylisocitrate dehydratase: acnB (EBL_c32370). Then: Isocitrate <=> cis-Aconitate + H2O (R01900, EC 4.2.1.3). Catalysed by aconitate hydratase: acnA; aconitate hydratase 2 / 2-methylisocitrate dehydratase: acnB. Alternatively: Citrate <=> Isocitrate (R01324, EC 4.2.1.3). Catalysed by aconitate hydratase: acnA; aconitate hydratase 2 / 2-methylisocitrate dehydratase: acnB.
3. Isocitrate <=> 2-Oxoglutarate. Isocitrate + NADP+ <=> Oxalosuccinate + NADPH + H+ (R01899, EC 1.1.1.42). Catalysed by isocitrate dehydrogenase: icdA (EBL_c23670). Then: Oxalosuccinate <=> 2-Oxoglutarate + CO2 (R00268, EC 1.1.1.42). Catalysed by isocitrate dehydrogenase: icdA. Alternatively: Isocitrate + NADP+ <=> 2-Oxoglutarate + CO2 + NADPH + H+ (R00267, EC 1.1.1.42). Catalysed by isocitrate dehydrogenase: icdA.
4. 2-Oxoglutarate + Enzyme N6-(lipoyl)lysine => [Dihydrolipoyllysine-residue succinyltransferase] S-succinyldihydrolipoyllysine. 2-Oxoglutarate + Thiamin diphosphate <=> 3-Carboxy-1-hydroxypropyl-ThPP + CO2 (R00621, EC 1.2.4.2). Catalysed by 2-oxoglutarate dehydrogenase E1 component: sucA (EBL_c26680). Then: 3-Carboxy-1-hydroxypropyl-ThPP + Enzyme N6-(lipoyl)lysine <=> [Dihydrolipoyllysine-residue succinyltransferase] S-succinyldihydrolipoyllysine + Thiamin diphosphate (R03316, EC 1.2.4.2). Catalysed by 2-oxoglutarate dehydrogenase E1 component: sucA. Alternatively: 2-Oxoglutarate + Enzyme N6-(lipoyl)lysine <=> [Dihydrolipoyllysine-residue succinyltransferase] S-succinyldihydrolipoyllysine + CO2 (R01700, EC 1.2.4.2). Catalysed by 2-oxoglutarate dehydrogenase E1 component: sucA.
5. [Dihydrolipoyllysine-residue succinyltransferase] S-succinyldihydrolipoyllysine => Succinyl-CoA + Enzyme N6-(dihydrolipoyl)lysine. Succinyl-CoA + Enzyme N6-(dihydrolipoyl)lysine <=> CoA + [Dihydrolipoyllysine-residue succinyltransferase] S-succinyldihydrolipoyllysine (R02570, EC 2.3.1.61). Catalysed by 2-oxoglutarate dehydrogenase E2 component (dihydrolipoamide succinyltransferase): sucB (EBL_c26670).
6. Enzyme N6-(dihydrolipoyl)lysine <=> Enzyme N6-(lipoyl)lysine. Enzyme N6-(dihydrolipoyl)lysine + NAD+ <=> Enzyme N6-(lipoyl)lysine + NADH + H+ (R07618, EC 1.8.1.4). Catalysed by dihydrolipoyl dehydrogenase: lpdA (EBL_c32390).
7. Succinyl-CoA <=> Succinate. ATP + Succinate + CoA <=> ADP + Orthophosphate + Succinyl-CoA (R00405, EC 6.2.1.5). Catalysed by succinyl-CoA synthetase alpha subunit: sucD (EBL_c26650); succinyl-CoA synthetase beta subunit: sucC (EBL_c26660).
8. Succinate <=> Fumarate. Quinone + Succinate <=> Hydroquinone + Fumarate (R02164, EC 1.3.5.1). Catalysed by succinate dehydrogenase flavoprotein subunit: sdhA (EBL_c26700); succinate dehydrogenase iron-sulfur subunit: sdhB (EBL_c26690); succinate dehydrogenase cytochrome b subunit: sdhC (EBL_c26720); succinate dehydrogenase membrane anchor subunit: sdhD (EBL_c26710); succinate dehydrogenase flavoprotein subunit: frdA (EBL_c35900); succinate dehydrogenase iron-sulfur subunit: frdB (EBL_c35910); succinate dehydrogenase subunit C: frdC (EBL_c35920); succinate dehydrogenase subunit D: frdD (EBL_c35930).
9. Fumarate <=> (S)-Malate. (S)-Malate <=> Fumarate + H2O (R01082, EC 4.2.1.2). Catalysed by fumarate hydratase, class I: fumA1 (EBL_c22460), fumA2 (EBL_c34180); fumarate hydratase, class II: fumC (EBL_c22430).
10. (S)-Malate <=> Oxaloacetate. (S)-Malate + NAD+ <=> Oxaloacetate + NADH + H+ (R00342, EC 1.1.1.37). Catalysed by malate dehydrogenase: mdh (EBL_c03550). Alternatively: (S)-Malate + Quinone <=> Oxaloacetate + Hydroquinone (R00361, EC 1.1.5.4). Catalysed by malate dehydrogenase (quinone): EBL_c06180.

## Reaction sequence 5
1. 5-Phospho-alpha-D-ribose 1-diphosphate + L-Glutamine <=> 5-Phosphoribosylamine. 5-Phosphoribosylamine + Diphosphate + L-Glutamate <=> L-Glutamine + 5-Phospho-alpha-D-ribose 1-diphosphate + H2O (R01072, EC 2.4.2.14). Catalysed by amidophosphoribosyltransferase: purF (EBL_c12350).
2. 5-Phosphoribosylamine <=> 5'-Phosphoribosylglycinamide. ATP + 5-Phosphoribosylamine + Glycine <=> ADP + Orthophosphate + 5'-Phosphoribosylglycinamide (R04144, EC 6.3.4.13). Catalysed by phosphoribosylamine---glycine ligase: purD (EBL_c37050).
3. 5'-Phosphoribosylglycinamide <=> 5'-Phosphoribosyl-N-formylglycinamide. 10-Formyltetrahydrofolate + 5'-Phosphoribosylglycinamide <=> Tetrahydrofolate + 5'-Phosphoribosyl-N-formylglycinamide (R04325, EC 2.1.2.2). Catalysed by phosphoribosylglycinamide formyltransferase 1: purN (EBL_c10600). Alternatively: Formate + ATP + 5'-Phosphoribosylglycinamide <=> ADP + Orthophosphate + 5'-Phosphoribosyl-N-formylglycinamide (R06974, EC 6.3.1.21). Catalysed by phosphoribosylglycinamide formyltransferase 2: purT (EBL_c23100).
4. 5'-Phosphoribosyl-N-formylglycinamide <=> 2-(Formamido)-N1-(5'-phosphoribosyl)acetamidine. ATP + 5'-Phosphoribosyl-N-formylglycinamide + L-Glutamine + H2O <=> ADP + Orthophosphate + 2-(Formamido)-N1-(5'-phosphoribosyl)acetamidine + L-Glutamate (R04463, EC 6.3.5.3). Catalysed by phosphoribosylformylglycinamidine synthase: purL (EBL_c10080).
5. 2-(Formamido)-N1-(5'-phosphoribosyl)acetamidine <=> Aminoimidazole ribotide. ATP + 2-(Formamido)-N1-(5'-phosphoribosyl)acetamidine <=> ADP + Orthophosphate + Aminoimidazole ribotide (R04208, EC 6.3.3.1). Catalysed by phosphoribosylformylglycinamidine cyclo-ligase: purM (EBL_c10610).
6. Aminoimidazole ribotide <=> 5-Carboxyamino-1-(5-phospho-D-ribosyl)imidazole. ATP + Aminoimidazole ribotide + HCO3- <=> ADP + Orthophosphate + 5-Carboxyamino-1-(5-phospho-D-ribosyl)imidazole (R07404, EC 6.3.4.18). Catalysed by 5-(carboxyamino)imidazole ribonucleotide synthase: purK (EBL_c28150).
7. 5-Carboxyamino-1-(5-phospho-D-ribosyl)imidazole <=> 1-(5-Phospho-D-ribosyl)-5-amino-4-imidazolecarboxylate (R07405, EC 5.4.99.18). Catalysed by 5-(carboxyamino)imidazole ribonucleotide mutase: purE (EBL_c28140).
8. 1-(5-Phospho-D-ribosyl)-5-amino-4-imidazolecarboxylate <=> 1-(5'-Phosphoribosyl)-5-amino-4-(N-succinocarboxamide)-imidazole. ATP + 1-(5-Phospho-D-ribosyl)-5-amino-4-imidazolecarboxylate + L-Aspartate <=> ADP + Orthophosphate + 1-(5'-Phosphoribosyl)-5-amino-4-(N-succinocarboxamide)-imidazole (R04591, EC 6.3.2.6). Catalysed by phosphoribosylaminoimidazole-succinocarboxamide synthase: purC (EBL_c10740).

This pathway is Metabolic pathways - Shimwellia blattae.
KEGG pathway ebt01100
Class: Pathway map
